A KEGG organism pathway
Organism: Pseudomonas sp. NC02 (Prokaryotes > Bacteria > other Gammaproteobacteria > Pseudomonas)
Derived from the reference map by orthology, which does not show that the pathway is active here.
Only part of this genome's gene assignments is listed here.

[Genes]
  petA (C0058_27620): (GenBank) ubiquinol-cytochrome c reductase iron-sulfur subunit [K00411; EC 7.1.1.8]
  C0058_27785: type III PLP-dependent enzyme [K01581; EC 4.1.1.17]

This pathway is Efferocytosis - Pseudomonas sp. NC02.
KEGG pathway psnc04148
Class: Cellular Processes > Transport and catabolism
